# Metabolic pathways - Hymenobacter sp. DG25A (part 1 of 6)
KEGG pathway hye01100
Organism: Hymenobacter sp. DG25A (Prokaryotes > Bacteria > Bacteroidota > Hymenobacter)
The steps and any description are KEGG's general ones. This genome's genes are matched to them by orthology.
Class: Pathway map

[Fatty acid biosynthesis, elongation (module M00083, complete in this genome)]
1) Acetyl-[acyl-carrier protein] + Malonyl-[acyl-carrier protein] <=> Acetoacetyl-[acp]. Acetyl-[acyl-carrier protein] + Malonyl-[acyl-carrier protein] <=> Acetoacetyl-[acp] + CO2 + Acyl-carrier protein (R04355, EC 2.3.1.179). Catalysed by 3-oxoacyl-[acyl-carrier-protein] synthase II: AM218_10660.
2) Acetoacetyl-[acp] <=> (3R)-3-Hydroxybutanoyl-[acyl-carrier protein]. (3R)-3-Hydroxybutanoyl-[acyl-carrier protein] + NADP+ <=> Acetoacetyl-[acp] + NADPH + H+ (R04533, EC 1.1.1.100). Catalysed by 3-oxoacyl-[acyl-carrier protein] reductase: AM218_08135, AM218_09675, AM218_13465.
3) (3R)-3-Hydroxybutanoyl-[acyl-carrier protein] <=> But-2-enoyl-[acyl-carrier protein]. (3R)-3-Hydroxybutanoyl-[acyl-carrier protein] <=> But-2-enoyl-[acyl-carrier protein] + H2O (R04428, EC 4.2.1.59). Catalysed by UDP-3-O-[3-hydroxymyristoyl] N-acetylglucosamine deacetylase / 3-hydroxyacyl-[acyl-carrier-protein] dehydratase: AM218_07150.
4) But-2-enoyl-[acyl-carrier protein] <=> Butyryl-[acp]. Butyryl-[acp] + NAD+ <=> But-2-enoyl-[acyl-carrier protein] + NADH + H+ (R04429, EC 1.3.1.9). Catalysed by enoyl-[acyl-carrier protein] reductase I: AM218_10275. Alternatively: Butyryl-[acp] + NADP+ <=> But-2-enoyl-[acyl-carrier protein] + NADPH + H+ (R04430, EC 1.3.1.10). Catalysed by enoyl-[acyl-carrier protein] reductase I: AM218_10275.
5) Butyryl-[acp] + Malonyl-[acyl-carrier protein] <=> 3-Oxohexanoyl-[acp]. Butyryl-[acp] + Malonyl-[acyl-carrier protein] <=> 3-Oxohexanoyl-[acp] + CO2 + Acyl-carrier protein (R04952, EC 2.3.1.179). Catalysed by 3-oxoacyl-[acyl-carrier-protein] synthase II: AM218_10660.
6) 3-Oxohexanoyl-[acp] <=> (3R)-3-Hydroxyhexanoyl-[acyl-carrier protein]. (3R)-3-Hydroxyhexanoyl-[acyl-carrier protein] + NADP+ <=> 3-Oxohexanoyl-[acp] + NADPH + H+ (R04953, EC 1.1.1.100). Catalysed by 3-oxoacyl-[acyl-carrier protein] reductase: AM218_08135, AM218_09675, AM218_13465.
7) (3R)-3-Hydroxyhexanoyl-[acyl-carrier protein] <=> trans-Hex-2-enoyl-[acp]. (3R)-3-Hydroxyhexanoyl-[acyl-carrier protein] <=> trans-Hex-2-enoyl-[acp] + H2O (R04954, EC 4.2.1.59). Catalysed by UDP-3-O-[3-hydroxymyristoyl] N-acetylglucosamine deacetylase / 3-hydroxyacyl-[acyl-carrier-protein] dehydratase: AM218_07150.
8) trans-Hex-2-enoyl-[acp] <=> Hexanoyl-[acp]. Hexanoyl-[acp] + NAD+ <=> trans-Hex-2-enoyl-[acp] + NADH + H+ (R04955, EC 1.3.1.9). Catalysed by enoyl-[acyl-carrier protein] reductase I: AM218_10275. Alternatively: Hexanoyl-[acp] + NADP+ <=> trans-Hex-2-enoyl-[acp] + NADPH + H+ (R04956, EC 1.3.1.10). Catalysed by enoyl-[acyl-carrier protein] reductase I: AM218_10275.
9) Hexanoyl-[acp] + Malonyl-[acyl-carrier protein] <=> 3-Oxooctanoyl-[acp]. Hexanoyl-[acp] + Malonyl-[acyl-carrier protein] <=> 3-Oxooctanoyl-[acp] + CO2 + Acyl-carrier protein (R04957, EC 2.3.1.179). Catalysed by 3-oxoacyl-[acyl-carrier-protein] synthase II: AM218_10660.
10) 3-Oxooctanoyl-[acp] <=> (3R)-3-Hydroxyoctanoyl-[acyl-carrier protein]. (3R)-3-Hydroxyoctanoyl-[acyl-carrier protein] + NADP+ <=> 3-Oxooctanoyl-[acp] + NADPH + H+ (R04536, EC 1.1.1.100). Catalysed by 3-oxoacyl-[acyl-carrier protein] reductase: AM218_08135, AM218_09675, AM218_13465.
11) (3R)-3-Hydroxyoctanoyl-[acyl-carrier protein] <=> trans-Oct-2-enoyl-[acp]. (3R)-3-Hydroxyoctanoyl-[acyl-carrier protein] <=> trans-Oct-2-enoyl-[acp] + H2O (R04537, EC 4.2.1.59). Catalysed by UDP-3-O-[3-hydroxymyristoyl] N-acetylglucosamine deacetylase / 3-hydroxyacyl-[acyl-carrier-protein] dehydratase: AM218_07150.
12) trans-Oct-2-enoyl-[acp] <=> Octanoyl-[acp]. Octanoyl-[acp] + NAD+ <=> trans-Oct-2-enoyl-[acp] + NADH + H+ (R04958, EC 1.3.1.9). Catalysed by enoyl-[acyl-carrier protein] reductase I: AM218_10275. Alternatively: Octanoyl-[acp] + NADP+ <=> trans-Oct-2-enoyl-[acp] + NADPH + H+ (R04959, EC 1.3.1.10). Catalysed by enoyl-[acyl-carrier protein] reductase I: AM218_10275.
13) Octanoyl-[acp] + Malonyl-[acyl-carrier protein] <=> 3-Oxodecanoyl-[acp]. Octanoyl-[acp] + Malonyl-[acyl-carrier protein] <=> 3-Oxodecanoyl-[acp] + CO2 + Acyl-carrier protein (R04960, EC 2.3.1.179). Catalysed by 3-oxoacyl-[acyl-carrier-protein] synthase II: AM218_10660.
14) 3-Oxodecanoyl-[acp] <=> (3R)-3-Hydroxydecanoyl-[acyl-carrier protein]. (3R)-3-Hydroxydecanoyl-[acyl-carrier protein] + NADP+ <=> 3-Oxodecanoyl-[acp] + NADPH (R04534, EC 1.1.1.100). Catalysed by 3-oxoacyl-[acyl-carrier protein] reductase: AM218_08135, AM218_09675, AM218_13465.
15) (3R)-3-Hydroxydecanoyl-[acyl-carrier protein] <=> trans-Dec-2-enoyl-[acp]. (3R)-3-Hydroxydecanoyl-[acyl-carrier protein] <=> trans-Dec-2-enoyl-[acp] + H2O (R04535, EC 4.2.1.59). Catalysed by UDP-3-O-[3-hydroxymyristoyl] N-acetylglucosamine deacetylase / 3-hydroxyacyl-[acyl-carrier-protein] dehydratase: AM218_07150.
16) trans-Dec-2-enoyl-[acp] <=> Decanoyl-[acp]. Decanoyl-[acp] + NAD+ <=> trans-Dec-2-enoyl-[acp] + NADH + H+ (R04961, EC 1.3.1.9). Catalysed by enoyl-[acyl-carrier protein] reductase I: AM218_10275. Alternatively: Decanoyl-[acp] + NADP+ <=> trans-Dec-2-enoyl-[acp] + NADPH + H+ (R04962, EC 1.3.1.10). Catalysed by enoyl-[acyl-carrier protein] reductase I: AM218_10275.
17) Decanoyl-[acp] + Malonyl-[acyl-carrier protein] <=> 3-Oxododecanoyl-[acp]. Decanoyl-[acp] + Malonyl-[acyl-carrier protein] <=> 3-Oxododecanoyl-[acp] + CO2 + Acyl-carrier protein (R04963, EC 2.3.1.179). Catalysed by 3-oxoacyl-[acyl-carrier-protein] synthase II: AM218_10660.
18) 3-Oxododecanoyl-[acp] <=> (3R)-3-Hydroxydodecanoyl-[acyl-carrier protein]. (3R)-3-Hydroxydodecanoyl-[acyl-carrier protein] + NADP+ <=> 3-Oxododecanoyl-[acp] + NADPH + H+ (R04964, EC 1.1.1.100). Catalysed by 3-oxoacyl-[acyl-carrier protein] reductase: AM218_08135, AM218_09675, AM218_13465.
19) (3R)-3-Hydroxydodecanoyl-[acyl-carrier protein] <=> trans-Dodec-2-enoyl-[acp]. (3R)-3-Hydroxydodecanoyl-[acyl-carrier protein] <=> trans-Dodec-2-enoyl-[acp] + H2O (R04965, EC 4.2.1.59). Catalysed by UDP-3-O-[3-hydroxymyristoyl] N-acetylglucosamine deacetylase / 3-hydroxyacyl-[acyl-carrier-protein] dehydratase: AM218_07150.
20) trans-Dodec-2-enoyl-[acp] <=> Dodecanoyl-[acyl-carrier protein]. Dodecanoyl-[acyl-carrier protein] + NAD+ <=> trans-Dodec-2-enoyl-[acp] + NADH + H+ (R04724, EC 1.3.1.9). Catalysed by enoyl-[acyl-carrier protein] reductase I: AM218_10275. Alternatively: Dodecanoyl-[acyl-carrier protein] + NADP+ <=> trans-Dodec-2-enoyl-[acp] + NADPH + H+ (R04725, EC 1.3.1.10). Catalysed by enoyl-[acyl-carrier protein] reductase I: AM218_10275.
21) Dodecanoyl-[acyl-carrier protein] + Malonyl-[acyl-carrier protein] <=> 3-Oxotetradecanoyl-[acp]. Dodecanoyl-[acyl-carrier protein] + Malonyl-[acyl-carrier protein] <=> 3-Oxotetradecanoyl-[acp] + CO2 + Acyl-carrier protein (R04726, EC 2.3.1.179). Catalysed by 3-oxoacyl-[acyl-carrier-protein] synthase II: AM218_10660.
22) 3-Oxotetradecanoyl-[acp] <=> (3R)-3-Hydroxytetradecanoyl-[acyl-carrier protein]. (3R)-3-Hydroxytetradecanoyl-[acyl-carrier protein] + NADP+ <=> 3-Oxotetradecanoyl-[acp] + NADPH + H+ (R04566, EC 1.1.1.100). Catalysed by 3-oxoacyl-[acyl-carrier protein] reductase: AM218_08135, AM218_09675, AM218_13465.
23) (3R)-3-Hydroxytetradecanoyl-[acyl-carrier protein] <=> trans-Tetradec-2-enoyl-[acp]. (3R)-3-Hydroxytetradecanoyl-[acyl-carrier protein] <=> trans-Tetradec-2-enoyl-[acp] + H2O (R04568, EC 4.2.1.59). Catalysed by UDP-3-O-[3-hydroxymyristoyl] N-acetylglucosamine deacetylase / 3-hydroxyacyl-[acyl-carrier-protein] dehydratase: AM218_07150.
24) trans-Tetradec-2-enoyl-[acp] <=> Tetradecanoyl-[acp]. Tetradecanoyl-[acp] + NAD+ <=> trans-Tetradec-2-enoyl-[acp] + NADH + H+ (R04966, EC 1.3.1.9). Catalysed by enoyl-[acyl-carrier protein] reductase I: AM218_10275. Alternatively: Tetradecanoyl-[acp] + NADP+ <=> trans-Tetradec-2-enoyl-[acp] + NADPH + H+ (R04967, EC 1.3.1.10). Catalysed by enoyl-[acyl-carrier protein] reductase I: AM218_10275.
25) Tetradecanoyl-[acp] + Malonyl-[acyl-carrier protein] <=> 3-Oxohexadecanoyl-[acp]. Tetradecanoyl-[acp] + Malonyl-[acyl-carrier protein] <=> 3-Oxohexadecanoyl-[acp] + CO2 + Acyl-carrier protein (R04968, EC 2.3.1.179). Catalysed by 3-oxoacyl-[acyl-carrier-protein] synthase II: AM218_10660.
26) 3-Oxohexadecanoyl-[acp] <=> (3R)-3-Hydroxypalmitoyl-[acyl-carrier protein]. (3R)-3-Hydroxypalmitoyl-[acyl-carrier protein] + NADP+ <=> 3-Oxohexadecanoyl-[acp] + NADPH + H+ (R04543, EC 1.1.1.100). Catalysed by 3-oxoacyl-[acyl-carrier protein] reductase: AM218_08135, AM218_09675, AM218_13465.
27) (3R)-3-Hydroxypalmitoyl-[acyl-carrier protein] <=> trans-Hexadec-2-enoyl-[acp]. (3R)-3-Hydroxypalmitoyl-[acyl-carrier protein] <=> trans-Hexadec-2-enoyl-[acp] + H2O (R04544, EC 4.2.1.59). Catalysed by UDP-3-O-[3-hydroxymyristoyl] N-acetylglucosamine deacetylase / 3-hydroxyacyl-[acyl-carrier-protein] dehydratase: AM218_07150.
28) trans-Hexadec-2-enoyl-[acp] <=> Hexadecanoyl-[acp]. Hexadecanoyl-[acp] + NAD+ <=> trans-Hexadec-2-enoyl-[acp] + NADH + H+ (R04969, EC 1.3.1.9). Catalysed by enoyl-[acyl-carrier protein] reductase I: AM218_10275. Alternatively: Hexadecanoyl-[acp] + NADP+ <=> trans-Hexadec-2-enoyl-[acp] + NADPH + H+ (R04970, EC 1.3.1.10). Catalysed by enoyl-[acyl-carrier protein] reductase I: AM218_10275.

[Citrate cycle (TCA cycle, Krebs cycle) (module M00009, complete in this genome)]
1) Acetyl-CoA + Oxaloacetate <=> Citrate. Citrate + CoA <=> Acetyl-CoA + H2O + Oxaloacetate (R00351, EC 2.3.3.1). Catalysed by citrate synthase: gltA (AM218_06670).
2) Citrate <=> Isocitrate. Citrate <=> cis-Aconitate + H2O (R01325, EC 4.2.1.3). Catalysed by aconitate hydratase: AM218_09160. Then: Isocitrate <=> cis-Aconitate + H2O (R01900, EC 4.2.1.3). Catalysed by aconitate hydratase: AM218_09160. Alternatively: Citrate <=> Isocitrate (R01324, EC 4.2.1.3). Catalysed by aconitate hydratase: AM218_09160.
3) Isocitrate <=> 2-Oxoglutarate. Isocitrate + NADP+ <=> Oxalosuccinate + NADPH + H+ (R01899, EC 1.1.1.42). Catalysed by isocitrate dehydrogenase: AM218_11300. Then: Oxalosuccinate <=> 2-Oxoglutarate + CO2 (R00268, EC 1.1.1.42). Catalysed by isocitrate dehydrogenase: AM218_11300. Alternatively: Isocitrate + NADP+ <=> 2-Oxoglutarate + CO2 + NADPH + H+ (R00267, EC 1.1.1.42). Catalysed by isocitrate dehydrogenase: AM218_11300. Alternatively: Isocitrate + NAD+ <=> 2-Oxoglutarate + CO2 + NADH + H+ (R00709, EC 1.1.1.41). Catalysed by isocitrate dehydrogenase (NAD+): AM218_13800.
4) 2-Oxoglutarate + Enzyme N6-(lipoyl)lysine => [Dihydrolipoyllysine-residue succinyltransferase] S-succinyldihydrolipoyllysine. 2-Oxoglutarate + Thiamin diphosphate <=> 3-Carboxy-1-hydroxypropyl-ThPP + CO2 (R00621, EC 1.2.4.2). Catalysed by 2-oxoglutarate dehydrogenase E1 component: AM218_15720. Then: 3-Carboxy-1-hydroxypropyl-ThPP + Enzyme N6-(lipoyl)lysine <=> [Dihydrolipoyllysine-residue succinyltransferase] S-succinyldihydrolipoyllysine + Thiamin diphosphate (R03316, EC 1.2.4.2). Catalysed by 2-oxoglutarate dehydrogenase E1 component: AM218_15720. Alternatively: 2-Oxoglutarate + Enzyme N6-(lipoyl)lysine <=> [Dihydrolipoyllysine-residue succinyltransferase] S-succinyldihydrolipoyllysine + CO2 (R01700, EC 1.2.4.2). Catalysed by 2-oxoglutarate dehydrogenase E1 component: AM218_15720.
5) [Dihydrolipoyllysine-residue succinyltransferase] S-succinyldihydrolipoyllysine => Succinyl-CoA + Enzyme N6-(dihydrolipoyl)lysine. Succinyl-CoA + Enzyme N6-(dihydrolipoyl)lysine <=> CoA + [Dihydrolipoyllysine-residue succinyltransferase] S-succinyldihydrolipoyllysine (R02570, EC 2.3.1.61). Catalysed by 2-oxoglutarate dehydrogenase E2 component (dihydrolipoamide succinyltransferase): AM218_07180, AM218_15725.
6) Enzyme N6-(dihydrolipoyl)lysine <=> Enzyme N6-(lipoyl)lysine. Enzyme N6-(dihydrolipoyl)lysine + NAD+ <=> Enzyme N6-(lipoyl)lysine + NADH + H+ (R07618, EC 1.8.1.4). Catalysed by dihydrolipoyl dehydrogenase: AM218_09650, AM218_15815.
7) Succinyl-CoA <=> Succinate. ATP + Succinate + CoA <=> ADP + Orthophosphate + Succinyl-CoA (R00405, EC 6.2.1.5). Catalysed by succinyl-CoA synthetase alpha subunit: AM218_11155; succinyl-CoA synthetase beta subunit: sucC (AM218_08920).
8) Succinate <=> Fumarate. Quinone + Succinate <=> Hydroquinone + Fumarate (R02164, EC 1.3.5.1). Catalysed by succinate dehydrogenase flavoprotein subunit: sdhA (AM218_09250); succinate dehydrogenase iron-sulfur subunit: AM218_09255; succinate dehydrogenase cytochrome b subunit: AM218_09245.
9) Fumarate <=> (S)-Malate. (S)-Malate <=> Fumarate + H2O (R01082, EC 4.2.1.2). Catalysed by fumarate hydratase, class II: fumC (AM218_14285).
10) (S)-Malate <=> Oxaloacetate. (S)-Malate + NAD+ <=> Oxaloacetate + NADH + H+ (R00342, EC 1.1.1.37). Catalysed by malate dehydrogenase: AM218_10320. Alternatively: (S)-Malate + Quinone <=> Oxaloacetate + Hydroquinone (R00361, EC 1.1.5.4). Catalysed by malate dehydrogenase (quinone): AM218_04130.

[Tetrahydrofolate biosynthesis, GTP => THF (module M00126, complete in this genome)]
1) GTP <=> Formamidopyrimidine nucleoside triphosphate. GTP + H2O <=> Formamidopyrimidine nucleoside triphosphate (R00428, EC 3.5.4.16). Catalysed by GTP cyclohydrolase IA: AM218_02025.
2) Formamidopyrimidine nucleoside triphosphate <=> 2,5-Diaminopyrimidine nucleoside triphosphate. Formamidopyrimidine nucleoside triphosphate + H2O <=> 2,5-Diaminopyrimidine nucleoside triphosphate + Formate (R05046, EC 3.5.4.16). Catalysed by GTP cyclohydrolase IA: AM218_02025.
3) 2,5-Diaminopyrimidine nucleoside triphosphate <=> 2,5-Diamino-6-(5'-triphosphoryl-3',4'-trihydroxy-2'-oxopentyl)-amino-4-oxopyrimidine (R05048, EC 3.5.4.16). Catalysed by GTP cyclohydrolase IA: AM218_02025.
4) 2,5-Diamino-6-(5'-triphosphoryl-3',4'-trihydroxy-2'-oxopentyl)-amino-4-oxopyrimidine <=> 7,8-Dihydroneopterin 3'-triphosphate. 7,8-Dihydroneopterin 3'-triphosphate + H2O <=> 2,5-Diamino-6-(5'-triphosphoryl-3',4'-trihydroxy-2'-oxopentyl)-amino-4-oxopyrimidine (R04639, EC 3.5.4.16). Catalysed by GTP cyclohydrolase IA: AM218_02025.
5) 7,8-Dihydroneopterin 3'-triphosphate <=> Dihydroneopterin phosphate. Reaction R04638. No gene is listed for this step.
6) Dihydroneopterin phosphate <=> 7,8-Dihydroneopterin. Reaction R04621. No gene is listed for this step.
* Alternative to steps 5-6: 7,8-Dihydroneopterin 3'-triphosphate <=> 7,8-Dihydroneopterin. 7,8-Dihydroneopterin 3'-triphosphate + 3 H2O <=> 7,8-Dihydroneopterin + 3 Orthophosphate (R04620, EC 3.1.3.1). Catalysed by alkaline phosphatase D: AM218_03055.
7) 7,8-Dihydroneopterin <=> 6-(Hydroxymethyl)-7,8-dihydropterin. 7,8-Dihydroneopterin <=> Glycolaldehyde + 6-(Hydroxymethyl)-7,8-dihydropterin (R03504, EC 4.1.2.25). Catalysed by 7,8-dihydroneopterin aldolase/epimerase/oxygenase: AM218_02170.
8) 6-(Hydroxymethyl)-7,8-dihydropterin <=> 6-Hydroxymethyl-7,8-dihydropterin diphosphate. ATP + 6-(Hydroxymethyl)-7,8-dihydropterin <=> AMP + 6-Hydroxymethyl-7,8-dihydropterin diphosphate (R03503, EC 2.7.6.3). Catalysed by 2-amino-4-hydroxy-6-hydroxymethyldihydropteridine diphosphokinase: AM218_09220.
9) From the product of step 7: 6-(Hydroxymethyl)-7,8-dihydropterin <=> Dihydropteroate. 6-(Hydroxymethyl)-7,8-dihydropterin + 4-Aminobenzoate <=> Dihydropteroate + H2O (R03066, EC 2.5.1.15). Catalysed by dihydropteroate synthase: AM218_15500.
10) From the product of step 8: 6-Hydroxymethyl-7,8-dihydropterin diphosphate <=> Dihydropteroate. 6-Hydroxymethyl-7,8-dihydropterin diphosphate + 4-Aminobenzoate <=> Diphosphate + Dihydropteroate (R03067, EC 2.5.1.15). Catalysed by dihydropteroate synthase: AM218_15500.
11) Dihydropteroate <=> Dihydrofolate. ATP + Dihydropteroate + L-Glutamate <=> ADP + Orthophosphate + Dihydrofolate (R02237, EC 6.3.2.12, 6.3.2.17). Catalysed by dihydrofolate synthase / folylpolyglutamate synthase: AM218_06320.
12) Dihydrofolate <=> Tetrahydrofolate. Tetrahydrofolate + NAD+ <=> Dihydrofolate + NADH + H+ (R00936, EC 1.5.1.3). Catalysed by dihydrofolate reductase: AM218_04420. Alternatively: Tetrahydrofolate + NADP+ <=> Dihydrofolate + NADPH + H+ (R00939, EC 1.5.1.3). Catalysed by dihydrofolate reductase: AM218_04420.

[Histidine biosynthesis, PRPP => histidine (module M00026, complete in this genome)]
1) 5-Phospho-alpha-D-ribose 1-diphosphate <=> 1-(5-Phospho-D-ribosyl)-ATP. 1-(5-Phospho-D-ribosyl)-ATP + Diphosphate <=> ATP + 5-Phospho-alpha-D-ribose 1-diphosphate (R01071, EC 2.4.2.17). Catalysed by ATP phosphoribosyltransferase: AM218_06260.
2) 1-(5-Phospho-D-ribosyl)-ATP <=> Phosphoribosyl-AMP. 1-(5-Phospho-D-ribosyl)-ATP + H2O <=> Phosphoribosyl-AMP + Diphosphate (R04035, EC 3.6.1.31). Catalysed by phosphoribosyl-AMP cyclohydrolase / phosphoribosyl-ATP pyrophosphohydrolase: AM218_06225.
3) Phosphoribosyl-AMP <=> 5-(5-Phospho-D-ribosylaminoformimino)-1-(5-phosphoribosyl)-imidazole-4-carboxamide. Phosphoribosyl-AMP + H2O <=> 5-(5-Phospho-D-ribosylaminoformimino)-1-(5-phosphoribosyl)-imidazole-4-carboxamide (R04037, EC 3.5.4.19). Catalysed by phosphoribosyl-AMP cyclohydrolase / phosphoribosyl-ATP pyrophosphohydrolase: AM218_06225.
4) 5-(5-Phospho-D-ribosylaminoformimino)-1-(5-phosphoribosyl)-imidazole-4-carboxamide <=> N-(5'-Phospho-D-1'-ribulosylformimino)-5-amino-1-(5''-phospho-D-ribosyl)-4-imidazolecarboxamide (R04640, EC 5.3.1.16). Catalysed by phosphoribosylformimino-5-aminoimidazole carboxamide ribotide isomerase: AM218_06235.
5) N-(5'-Phospho-D-1'-ribulosylformimino)-5-amino-1-(5''-phospho-D-ribosyl)-4-imidazolecarboxamide <=> D-erythro-1-(Imidazol-4-yl)glycerol 3-phosphate. N-(5'-Phospho-D-1'-ribulosylformimino)-5-amino-1-(5''-phospho-D-ribosyl)-4-imidazolecarboxamide + L-Glutamine <=> D-erythro-1-(Imidazol-4-yl)glycerol 3-phosphate + 1-(5'-Phosphoribosyl)-5-amino-4-imidazolecarboxamide + L-Glutamate (R04558, EC 4.3.2.10). Catalysed by imidazole glycerol-phosphate synthase subunit HisF: AM218_06230; imidazole glycerol-phosphate synthase subunit HisH: hisH (AM218_06240).
6) D-erythro-1-(Imidazol-4-yl)glycerol 3-phosphate <=> 3-(Imidazol-4-yl)-2-oxopropyl phosphate. D-erythro-1-(Imidazol-4-yl)glycerol 3-phosphate <=> 3-(Imidazol-4-yl)-2-oxopropyl phosphate + H2O (R03457, EC 4.2.1.19). Catalysed by imidazoleglycerol-phosphate dehydratase / histidinol-phosphatase: AM218_06245.
7) 3-(Imidazol-4-yl)-2-oxopropyl phosphate <=> L-Histidinol phosphate. L-Histidinol phosphate + 2-Oxoglutarate <=> 3-(Imidazol-4-yl)-2-oxopropyl phosphate + L-Glutamate (R03243, EC 2.6.1.9). Catalysed by histidinol-phosphate aminotransferase: AM218_06250.
8) L-Histidinol phosphate <=> L-Histidinol. L-Histidinol phosphate + H2O <=> L-Histidinol + Orthophosphate (R03013, EC 3.1.3.15). Catalysed by imidazoleglycerol-phosphate dehydratase / histidinol-phosphatase: AM218_06245.
9) L-Histidinol <=> L-Histidinal. L-Histidinol + NAD+ <=> L-Histidinal + NADH + H+ (R03012, EC 1.1.1.23). Catalysed by histidinol dehydrogenase: AM218_06255.
10) L-Histidinal <=> L-Histidine. L-Histidinal + H2O + NAD+ <=> L-Histidine + NADH + H+ (R01163, EC 1.1.1.23). Catalysed by histidinol dehydrogenase: AM218_06255.

[Heme biosynthesis, plants and bacteria, glutamate => heme (module M00121, complete in this genome)]
1) L-Glutamate <=> L-Glutamyl-tRNA(Glu). tRNA(Glu) + L-Glutamate + ATP <=> L-Glutamyl-tRNA(Glu) + Diphosphate + AMP (R05578, EC 6.1.1.17). Catalysed by glutamyl-tRNA synthetase: AM218_14000.
2) L-Glutamyl-tRNA(Glu) <=> (S)-4-Amino-5-oxopentanoate. L-Glutamyl-tRNA(Glu) + NADPH + H+ <=> (S)-4-Amino-5-oxopentanoate + tRNA(Glu) + NADP+ (R04109, EC 1.2.1.70). Catalysed by glutamyl-tRNA reductase: AM218_13730.
3) (S)-4-Amino-5-oxopentanoate <=> 5-Aminolevulinate. 5-Aminolevulinate <=> (S)-4-Amino-5-oxopentanoate (R02272, EC 5.4.3.8). Catalysed by glutamate-1-semialdehyde 2,1-aminomutase: AM218_07955.
4) 5-Aminolevulinate <=> Porphobilinogen. 2 5-Aminolevulinate <=> Porphobilinogen + 2 H2O (R00036, EC 4.2.1.24). Catalysed by porphobilinogen synthase: AM218_15350.
5) Porphobilinogen <=> Hydroxymethylbilane. 4 Porphobilinogen + H2O <=> Hydroxymethylbilane + 4 Ammonia (R00084, EC 2.5.1.61). Catalysed by hydroxymethylbilane synthase: AM218_01560.
6) Hydroxymethylbilane <=> Uroporphyrinogen III. Hydroxymethylbilane <=> Uroporphyrinogen III + H2O (R03165, EC 4.2.1.75). Catalysed by uroporphyrinogen-III synthase: AM218_12860.
7) Uroporphyrinogen III <=> Coproporphyrinogen III. Uroporphyrinogen III <=> Coproporphyrinogen III + 4 CO2 (R03197, EC 4.1.1.37). Catalysed by uroporphyrinogen decarboxylase: hemE (AM218_09745).
8) Coproporphyrinogen III <=> Protoporphyrinogen IX. Coproporphyrinogen III + Oxygen <=> Protoporphyrinogen IX + 2 CO2 + 2 H2O (R03220, EC 1.3.3.3). Catalysed by coproporphyrinogen III oxidase: AM218_06020.
9) Protoporphyrinogen IX <=> Protoporphyrin. Protoporphyrinogen IX + 3 Oxygen <=> Protoporphyrin + 3 Hydrogen peroxide (R03222, EC 1.3.3.4). Catalysed by protoporphyrinogen/coproporphyrinogen III oxidase: AM218_03270.
10) Protoporphyrin <=> Heme. Protoporphyrin + Fe2+ <=> Heme + 2 H+ (R00310, EC 4.98.1.1). Catalysed by protoporphyrin/coproporphyrin ferrochelatase: AM218_12415.

[Lysine biosynthesis, DAP aminotransferase pathway, aspartate => lysine (module M00527, complete in this genome)]
1) L-Aspartate <=> 4-Phospho-L-aspartate. ATP + L-Aspartate <=> ADP + 4-Phospho-L-aspartate (R00480, EC 2.7.2.4). Catalysed by aspartate kinase: AM218_03875, AM218_07345.
2) 4-Phospho-L-aspartate <=> L-Aspartate 4-semialdehyde. L-Aspartate 4-semialdehyde + Orthophosphate + NADP+ <=> 4-Phospho-L-aspartate + NADPH + H+ (R02291, EC 1.2.1.11). Catalysed by aspartate-semialdehyde dehydrogenase: AM218_00440.
3) L-Aspartate 4-semialdehyde <=> (2S,4S)-4-Hydroxy-2,3,4,5-tetrahydrodipicolinate. L-Aspartate 4-semialdehyde + Pyruvate <=> (2S,4S)-4-Hydroxy-2,3,4,5-tetrahydrodipicolinate + H2O (R10147, EC 4.3.3.7). Catalysed by 4-hydroxy-tetrahydrodipicolinate synthase: AM218_06850.
4) (2S,4S)-4-Hydroxy-2,3,4,5-tetrahydrodipicolinate <=> 2,3,4,5-Tetrahydrodipicolinate. 2,3,4,5-Tetrahydrodipicolinate + NAD+ + H2O <=> (2S,4S)-4-Hydroxy-2,3,4,5-tetrahydrodipicolinate + NADH + H+ (R04198, EC 1.17.1.8). Catalysed by 4-hydroxy-tetrahydrodipicolinate reductase: AM218_02855. Alternatively: 2,3,4,5-Tetrahydrodipicolinate + NADP+ + H2O <=> (2S,4S)-4-Hydroxy-2,3,4,5-tetrahydrodipicolinate + NADPH + H+ (R04199, EC 1.17.1.8). Catalysed by 4-hydroxy-tetrahydrodipicolinate reductase: AM218_02855.
5) 2,3,4,5-Tetrahydrodipicolinate <=> LL-2,6-Diaminoheptanedioate. LL-2,6-Diaminoheptanedioate + 2-Oxoglutarate <=> 2,3,4,5-Tetrahydrodipicolinate + L-Glutamate + H2O (R07613, EC 2.6.1.83). Catalysed by LL-diaminopimelate aminotransferase: AM218_14320.
6) LL-2,6-Diaminoheptanedioate <=> meso-2,6-Diaminoheptanedioate (R02735, EC 5.1.1.7). Catalysed by diaminopimelate epimerase: AM218_01075.
7) meso-2,6-Diaminoheptanedioate <=> L-Lysine. meso-2,6-Diaminoheptanedioate <=> L-Lysine + CO2 (R00451, EC 4.1.1.20). Catalysed by diaminopimelate decarboxylase: AM218_03870.

[Deoxyribonucleotide biosynthesis, ADP/GDP/CDP/UDP => dATP/dGTP/dCTP/dUTP (module M00053, complete in this genome)]
1) ADP <=> dADP. dADP + Thioredoxin disulfide + H2O <=> Thioredoxin + ADP (R02017, EC 1.17.4.1). Catalysed by ribonucleoside-diphosphate reductase alpha chain: AM218_14915; ribonucleoside-diphosphate reductase beta chain: AM218_14925.
2) dADP <=> dATP. ATP + dADP <=> ADP + dATP (R01137, EC 2.7.4.6). Catalysed by nucleoside-diphosphate kinase: AM218_11785.
3) New starting compound: GDP <=> dGDP. dGDP + Thioredoxin disulfide + H2O <=> GDP + Thioredoxin (R02019, EC 1.17.4.1). Catalysed by ribonucleoside-diphosphate reductase alpha chain: AM218_14915; ribonucleoside-diphosphate reductase beta chain: AM218_14925.
4) dGDP <=> dGTP. ATP + dGDP <=> ADP + dGTP (R01857, EC 2.7.4.6). Catalysed by nucleoside-diphosphate kinase: AM218_11785.
5) New starting compound: CDP <=> dCDP. dCDP + Thioredoxin disulfide + H2O <=> Thioredoxin + CDP (R02024, EC 1.17.4.1). Catalysed by ribonucleoside-diphosphate reductase alpha chain: AM218_14915; ribonucleoside-diphosphate reductase beta chain: AM218_14925.
6) dCDP <=> dCTP. ATP + dCDP <=> ADP + dCTP (R02326, EC 2.7.4.6). Catalysed by nucleoside-diphosphate kinase: AM218_11785.
7) New starting compound: UDP <=> dUDP. dUDP + Thioredoxin disulfide + H2O <=> Thioredoxin + UDP (R02018, EC 1.17.4.1). Catalysed by ribonucleoside-diphosphate reductase alpha chain: AM218_14915; ribonucleoside-diphosphate reductase beta chain: AM218_14925.
8) dUDP <=> dUTP. ATP + dUDP <=> ADP + dUTP (R02331, EC 2.7.4.6). Catalysed by nucleoside-diphosphate kinase: AM218_11785.

[Gluconeogenesis, oxaloacetate => fructose-6P (module M00003, complete in this genome)]
1) Oxaloacetate <=> Phosphoenolpyruvate. ATP + Oxaloacetate <=> ADP + Phosphoenolpyruvate + CO2 (R00341, EC 4.1.1.49). Catalysed by phosphoenolpyruvate carboxykinase (ATP): AM218_05650.
2) Phosphoenolpyruvate <=> 2-Phospho-D-glycerate. 2-Phospho-D-glycerate <=> Phosphoenolpyruvate + H2O (R00658, EC 4.2.1.11). Catalysed by enolase 1/2/3: eno (AM218_01020).
3) 2-Phospho-D-glycerate <=> 3-Phospho-D-glycerate (R01518, EC 5.4.2.12). Catalysed by 2,3-bisphosphoglycerate-independent phosphoglycerate mutase: AM218_14680.
4) 3-Phospho-D-glycerate <=> 3-Phospho-D-glyceroyl phosphate. ATP + 3-Phospho-D-glycerate <=> ADP + 3-Phospho-D-glyceroyl phosphate (R01512, EC 2.7.2.3). Catalysed by phosphoglycerate kinase: pgk (AM218_08825).
5) 3-Phospho-D-glyceroyl phosphate <=> D-Glyceraldehyde 3-phosphate. D-Glyceraldehyde 3-phosphate + Orthophosphate + NAD+ <=> 3-Phospho-D-glyceroyl phosphate + NADH + H+ (R01061, EC 1.2.1.12). Catalysed by glyceraldehyde 3-phosphate dehydrogenase (phosphorylating): AM218_05060.
6) D-Glyceraldehyde 3-phosphate <=> Glycerone phosphate (R01015, EC 5.3.1.1). Catalysed by triosephosphate isomerase (TIM): AM218_12200.
7) Glycerone phosphate + D-Glyceraldehyde 3-phosphate <=> D-Fructose 1,6-bisphosphate. D-Fructose 1,6-bisphosphate <=> Glycerone phosphate + D-Glyceraldehyde 3-phosphate (R01068, EC 4.1.2.13). Catalysed by fructose-bisphosphate aldolase, class II: AM218_10630; fructose-bisphosphate aldolase, class I: AM218_01820.
8) D-Fructose 1,6-bisphosphate <=> D-Fructose 6-phosphate. D-Fructose 1,6-bisphosphate + H2O <=> D-Fructose 6-phosphate + Orthophosphate (R00762, EC 3.1.3.11). Catalysed by fructose-1,6-bisphosphatase I: AM218_07340.

[Tryptophan biosynthesis, chorismate => tryptophan (module M00023, complete in this genome)]
1) Chorismate <=> Anthranilate. Chorismate + Ammonia <=> Anthranilate + Pyruvate + H2O (R00985, EC 4.1.3.27). Catalysed by anthranilate synthase component I: AM218_08210; anthranilate synthase component II: AM218_08205, AM218_12540. Alternatively: Chorismate + L-Glutamine <=> Anthranilate + Pyruvate + L-Glutamate (R00986, EC 4.1.3.27). Catalysed by anthranilate synthase component I: AM218_08210; anthranilate synthase component II: AM218_08205, AM218_12540.
2) Anthranilate <=> N-(5-Phospho-D-ribosyl)anthranilate. N-(5-Phospho-D-ribosyl)anthranilate + Diphosphate <=> Anthranilate + 5-Phospho-alpha-D-ribose 1-diphosphate (R01073, EC 2.4.2.18). Catalysed by anthranilate phosphoribosyltransferase: AM218_08200.
3) N-(5-Phospho-D-ribosyl)anthranilate <=> 1-(2-Carboxyphenylamino)-1-deoxy-D-ribulose 5-phosphate (R03509, EC 5.3.1.24). Catalysed by phosphoribosylanthranilate isomerase: AM218_06305, AM218_08190, AM218_14645.
4) 1-(2-Carboxyphenylamino)-1-deoxy-D-ribulose 5-phosphate <=> Indoleglycerol phosphate. 1-(2-Carboxyphenylamino)-1-deoxy-D-ribulose 5-phosphate <=> Indoleglycerol phosphate + CO2 + H2O (R03508, EC 4.1.1.48). Catalysed by indole-3-glycerol phosphate synthase: AM218_08195.
5) Indoleglycerol phosphate <=> L-Tryptophan. L-Serine + Indoleglycerol phosphate <=> L-Tryptophan + D-Glyceraldehyde 3-phosphate + H2O (R02722, EC 4.2.1.20). Catalysed by tryptophan synthase alpha chain: AM218_08180; tryptophan synthase beta chain: AM218_08185.

[Glyoxylate cycle (module M00012, complete in this genome)]
1) Acetyl-CoA + Oxaloacetate <=> Citrate. Reaction R00351 (gltA), as in step 1 of module M00009.
2) Citrate <=> cis-Aconitate. Reaction R01325 (AM218_09160), as in step 2 of module M00009.
3) cis-Aconitate <=> Isocitrate. Reaction R01900 (AM218_09160), as in step 2 of module M00009.
4) Isocitrate <=> Glyoxylate. Isocitrate <=> Succinate + Glyoxylate (R00479, EC 4.1.3.1). Catalysed by isocitrate/methylisocitrate lyase: AM218_02475.
5) Acetyl-CoA + Glyoxylate <=> (S)-Malate. (S)-Malate + CoA <=> Acetyl-CoA + H2O + Glyoxylate (R00472, EC 2.3.3.9). Catalysed by malate synthase: AM218_02470.
6) (S)-Malate <=> Oxaloacetate. Reaction R00342 (AM218_10320), as in step 10 of module M00009.

[Lycopene biosynthesis, geranylgeranyl-PP => lycopene (module M00097, complete in this genome)]
1) Geranylgeranyl diphosphate <=> Prephytoene diphosphate. 2 Geranylgeranyl diphosphate <=> Diphosphate + Prephytoene diphosphate (R02065, EC 2.5.1.32). Catalysed by 15-cis-phytoene synthase: AM218_09410.
2) Prephytoene diphosphate <=> 15-cis-Phytoene. Prephytoene diphosphate <=> Diphosphate + 15-cis-Phytoene (R04218, EC 2.5.1.32). Catalysed by 15-cis-phytoene synthase: AM218_09410.
3) 15-cis-Phytoene <=> 15,9'-dicis-Phytofluene. Reaction R09653. No gene is listed for this step.
4) 15,9'-dicis-Phytofluene <=> 9,15,9'-tricis-zeta-Carotene. Reaction R09654. No gene is listed for this step.
5) 9,15,9'-tricis-zeta-Carotene <=> 9,9'-dicis-zeta-Carotene. Reaction R09655. No gene is listed for this step.
6) 9,9'-dicis-zeta-Carotene <=> 7,9,9'-tricis-Neurosporene. Reaction R09656. No gene is listed for this step.
7) 7,9,9'-tricis-Neurosporene <=> 7,9,7',9'-tetracis-Lycopene. Reaction R09658. No gene is listed for this step.
8) 7,9,7',9'-tetracis-Lycopene <=> Lycopene. Reaction R07512. No gene is listed for this step.
9) From the product of step 2: 15-cis-Phytoene <=> all-trans-Phytofluene. 15-cis-Phytoene + Acceptor <=> all-trans-Phytofluene + Reduced acceptor (R09692, EC 1.3.99.28, 1.3.99.29, 1.3.99.31). Catalysed by phytoene desaturase: AM218_09415.
10) all-trans-Phytofluene <=> all-trans-zeta-Carotene. all-trans-Phytofluene + Acceptor <=> all-trans-zeta-Carotene + Reduced acceptor (R04787, EC 1.3.99.28, 1.3.99.29, 1.3.99.31). Catalysed by phytoene desaturase: AM218_09415.
11) all-trans-zeta-Carotene <=> all-trans-Neurosporene. all-trans-zeta-Carotene + Reduced acceptor + Oxygen <=> all-trans-Neurosporene + 2 H2O + Acceptor (R04798, EC 1.3.99.26, 1.3.99.28, 1.3.99.31). Catalysed by phytoene desaturase: AM218_09415.
12) all-trans-Neurosporene <=> Lycopene. all-trans-Neurosporene + Reduced acceptor + Oxygen <=> Lycopene + Acceptor + 2 H2O (R04800, EC 1.3.99.26, 1.3.99.31). Catalysed by phytoene desaturase: AM218_09415.

[Guanine ribonucleotide biosynthesis, IMP => GDP,GTP (module M00050, complete in this genome)]
1) IMP <=> Xanthosine 5'-phosphate. IMP + NAD+ + H2O <=> Xanthosine 5'-phosphate + NADH + H+ (R01130, EC 1.1.1.205). Catalysed by IMP dehydrogenase: AM218_01360.
2) Xanthosine 5'-phosphate <=> GMP. ATP + Xanthosine 5'-phosphate + Ammonia <=> AMP + Diphosphate + GMP (R01230, EC 6.3.5.2). Catalysed by GMP synthase (glutamine-hydrolysing): guaA (AM218_07935). Alternatively: ATP + Xanthosine 5'-phosphate + L-Glutamine + H2O <=> AMP + Diphosphate + GMP + L-Glutamate (R01231, EC 6.3.5.2). Catalysed by GMP synthase (glutamine-hydrolysing): guaA.
3) GMP <=> GDP. ATP + GMP <=> ADP + GDP (R00332, EC 2.7.4.8). Catalysed by guanylate kinase: AM218_00750.
4) GDP <=> GTP. ATP + GDP <=> ADP + GTP (R00330, EC 2.7.4.6). Catalysed by nucleoside-diphosphate kinase: AM218_11785.

[Pyrimidine ribonucleotide biosynthesis, UMP => UDP/UTP,CDP/CTP (module M00052, complete in this genome)]
1) UMP <=> UDP. ATP + UMP <=> ADP + UDP (R00158, EC 2.7.4.22). Catalysed by uridylate kinase: pyrH (AM218_00765).
2) UDP <=> UTP. ATP + UDP <=> ADP + UTP (R00156, EC 2.7.4.6). Catalysed by nucleoside-diphosphate kinase: AM218_11785.
3) UTP <=> CTP. ATP + UTP + Ammonia <=> ADP + Orthophosphate + CTP (R00571, EC 6.3.4.2). Catalysed by CTP synthase: AM218_02900. Alternatively: ATP + UTP + L-Glutamine + H2O <=> ADP + Orthophosphate + CTP + L-Glutamate (R00573, EC 6.3.4.2). Catalysed by CTP synthase: AM218_02900.
4) CTP <=> CDP. ATP + CDP <=> ADP + CTP (R00570, EC 2.7.4.6). Catalysed by nucleoside-diphosphate kinase: AM218_11785.

[ADP-LDmanHep biosynthesis, sedoheptulose-7P => ADP-LDmanHep (module M00064, complete in this genome)]
1) Sedoheptulose 7-phosphate <=> D-glycero-beta-D-manno-Heptose 7-phosphate (R05645, EC 5.3.1.28). Catalysed by D-sedoheptulose 7-phosphate isomerase: gmhA (AM218_12125).
